Peptide metabolism in an organism or community that the file does not name
Subsystem of MegaModel for ASV00170 from 3 GCFs (ModelSEED/ProjectNotebooks), a genome-scale metabolic model of an organism or community that the file does not name. It holds 15 reactions and 7 genes.
The model file names no subsystems; reactions are grouped by the subsystem or pathway that their identifiers have in BiGG, VMH, KEGG or MetaCyc, so a group may be only a fragment of its pathway.

- L-alanyl-L-aspartate + H2O ⇌ L-alanine + L-aspartate in the cytosol. Hydrolysis of L-alanyl-L-aspartate (EC 3.4.11.23), encoded by Paraclostridium_bifermentans_WYM__.RAST.CDS.2439 or Paraclostridium_bifermentans_WYM__.RAST.CDS.252 or Paraclostridium_bifermentans_WYM__.RAST.CDS.894 or Paraclostridium_bifermentans_WYM__.RAST.CDS.2541 or Paraclostridium_bifermentans_WYM__.RAST.CDS.1033 or Paraclostridium_bifermentans_WYM__.RAST.CDS.2908 or Paraclostridium_bifermentans_WYM__.RAST.CDS.78. MetaNetX MNXR63966.
- L-alanyl-L-glutamine + H2O ⇌ L-alanine + L-glutamine in the cytosol. Hydrolysis of L-alanyl-L-glutamine (EC 3.4.11.23), encoded by Paraclostridium_bifermentans_WYM__.RAST.CDS.2439 or Paraclostridium_bifermentans_WYM__.RAST.CDS.252 or Paraclostridium_bifermentans_WYM__.RAST.CDS.894 or Paraclostridium_bifermentans_WYM__.RAST.CDS.2541 or Paraclostridium_bifermentans_WYM__.RAST.CDS.2908 or Paraclostridium_bifermentans_WYM__.RAST.CDS.1033 or Paraclostridium_bifermentans_WYM__.RAST.CDS.78. MetaNetX MNXR63967.
- L-alanyl-L-glutamate + H2O ⇌ L-alanine + L-glutamate in the cytosol. Hydrolysis of L-alanyl-L-glutamate (EC 3.4.11.23), encoded by Paraclostridium_bifermentans_WYM__.RAST.CDS.252 or Paraclostridium_bifermentans_WYM__.RAST.CDS.2439 or Paraclostridium_bifermentans_WYM__.RAST.CDS.894 or Paraclostridium_bifermentans_WYM__.RAST.CDS.2541 or Paraclostridium_bifermentans_WYM__.RAST.CDS.2908 or Paraclostridium_bifermentans_WYM__.RAST.CDS.1033 or Paraclostridium_bifermentans_WYM__.RAST.CDS.78. MetaNetX MNXR46338.
- L-alanylglycine + H2O ⇌ L-alanine + Glycine in the cytosol. Hydrolysis of L-alanylglycine (EC 3.4.11.23), encoded by Paraclostridium_bifermentans_WYM__.RAST.CDS.252 or Paraclostridium_bifermentans_WYM__.RAST.CDS.2439 or Paraclostridium_bifermentans_WYM__.RAST.CDS.894 or Paraclostridium_bifermentans_WYM__.RAST.CDS.2908 or Paraclostridium_bifermentans_WYM__.RAST.CDS.1033 or Paraclostridium_bifermentans_WYM__.RAST.CDS.2541 or Paraclostridium_bifermentans_WYM__.RAST.CDS.78. MetaNetX MNXR63968.
- L-alanyl-L-histidine + H2O ⇌ L-histidine + L-alanine in the cytosol. Hydrolysis of L-alanyl-L-histidine (EC 3.4.11.23), encoded by Paraclostridium_bifermentans_WYM__.RAST.CDS.2439 or Paraclostridium_bifermentans_WYM__.RAST.CDS.252 or Paraclostridium_bifermentans_WYM__.RAST.CDS.894 or Paraclostridium_bifermentans_WYM__.RAST.CDS.2908 or Paraclostridium_bifermentans_WYM__.RAST.CDS.1033 or Paraclostridium_bifermentans_WYM__.RAST.CDS.2541 or Paraclostridium_bifermentans_WYM__.RAST.CDS.78. MetaNetX MNXR63969.
- L-alanyl-L-leucine + H2O ⇌ L-leucine + L-alanine in the cytosol. Hydrolysis of L-alanyl-L-leucine (EC 3.4.11.23), encoded by Paraclostridium_bifermentans_WYM__.RAST.CDS.252 or Paraclostridium_bifermentans_WYM__.RAST.CDS.2439 or Paraclostridium_bifermentans_WYM__.RAST.CDS.894 or Paraclostridium_bifermentans_WYM__.RAST.CDS.2541 or Paraclostridium_bifermentans_WYM__.RAST.CDS.2908 or Paraclostridium_bifermentans_WYM__.RAST.CDS.1033 or Paraclostridium_bifermentans_WYM__.RAST.CDS.78. MetaNetX MNXR14387.
- L-alanyl-L-threonine + H2O ⇌ L-threonine + L-alanine in the cytosol. Hydrolysis of L-alanyl-L-threonine (EC 3.4.11.23), encoded by Paraclostridium_bifermentans_WYM__.RAST.CDS.252 or Paraclostridium_bifermentans_WYM__.RAST.CDS.2439 or Paraclostridium_bifermentans_WYM__.RAST.CDS.894 or Paraclostridium_bifermentans_WYM__.RAST.CDS.2541 or Paraclostridium_bifermentans_WYM__.RAST.CDS.2908 or Paraclostridium_bifermentans_WYM__.RAST.CDS.1033 or Paraclostridium_bifermentans_WYM__.RAST.CDS.78. MetaNetX MNXR80879.
- L-methionyl-L-alanine + H2O ⇌ L-alanine + L-methionine in the cytosol. Hydrolysis of L-methionyl-L-alanine (EC 3.4.11.23), encoded by Paraclostridium_bifermentans_WYM__.RAST.CDS.2439 or Paraclostridium_bifermentans_WYM__.RAST.CDS.252 or Paraclostridium_bifermentans_WYM__.RAST.CDS.894 or Paraclostridium_bifermentans_WYM__.RAST.CDS.2908 or Paraclostridium_bifermentans_WYM__.RAST.CDS.1033 or Paraclostridium_bifermentans_WYM__.RAST.CDS.2541 or Paraclostridium_bifermentans_WYM__.RAST.CDS.78. MetaNetX MNXR80876.
- Glycyl-L-methionine + H2O ⇌ Glycine + L-methionine in the cytosol. Hydrolysis of Glycyl-L-methionine (EC 3.4.11.23), encoded by Paraclostridium_bifermentans_WYM__.RAST.CDS.252 or Paraclostridium_bifermentans_WYM__.RAST.CDS.2439 or Paraclostridium_bifermentans_WYM__.RAST.CDS.894 or Paraclostridium_bifermentans_WYM__.RAST.CDS.2908 or Paraclostridium_bifermentans_WYM__.RAST.CDS.1033 or Paraclostridium_bifermentans_WYM__.RAST.CDS.2541 or Paraclostridium_bifermentans_WYM__.RAST.CDS.78. MetaNetX MNXR63965.
- Glycyl-L-asparagine + H2O ⇌ L-asparagine + Glycine in the cytosol. Hydrolysis of Glycyl-L-asparagine (EC 3.4.11.23), encoded by Paraclostridium_bifermentans_WYM__.RAST.CDS.252 or Paraclostridium_bifermentans_WYM__.RAST.CDS.2439 or Paraclostridium_bifermentans_WYM__.RAST.CDS.894 or Paraclostridium_bifermentans_WYM__.RAST.CDS.2541 or Paraclostridium_bifermentans_WYM__.RAST.CDS.1033 or Paraclostridium_bifermentans_WYM__.RAST.CDS.2908 or Paraclostridium_bifermentans_WYM__.RAST.CDS.78. MetaNetX MNXR63971.
- Glycyl-L-aspartate + H2O ⇌ L-aspartate + Glycine in the cytosol. Hydrolysis of Glycyl-L-aspartate (EC 3.4.11.23), encoded by Paraclostridium_bifermentans_WYM__.RAST.CDS.2439 or Paraclostridium_bifermentans_WYM__.RAST.CDS.252 or Paraclostridium_bifermentans_WYM__.RAST.CDS.894 or Paraclostridium_bifermentans_WYM__.RAST.CDS.2908 or Paraclostridium_bifermentans_WYM__.RAST.CDS.1033 or Paraclostridium_bifermentans_WYM__.RAST.CDS.2541 or Paraclostridium_bifermentans_WYM__.RAST.CDS.78. MetaNetX MNXR63975.
- Glycyl-L-glutamine + H2O ⇌ L-glutamine + Glycine in the cytosol. Hydrolysis of Glycyl-L-glutamine (EC 3.4.11.23), encoded by Paraclostridium_bifermentans_WYM__.RAST.CDS.2439 or Paraclostridium_bifermentans_WYM__.RAST.CDS.252 or Paraclostridium_bifermentans_WYM__.RAST.CDS.894 or Paraclostridium_bifermentans_WYM__.RAST.CDS.2541 or Paraclostridium_bifermentans_WYM__.RAST.CDS.2908 or Paraclostridium_bifermentans_WYM__.RAST.CDS.1033 or Paraclostridium_bifermentans_WYM__.RAST.CDS.78. MetaNetX MNXR63972.
- Glycyl-L-glutamate + H2O ⇌ L-glutamate + Glycine in the cytosol. Hydrolysis of Glycyl-L-glutamate (EC 3.4.11.23), encoded by Paraclostridium_bifermentans_WYM__.RAST.CDS.252 or Paraclostridium_bifermentans_WYM__.RAST.CDS.2439 or Paraclostridium_bifermentans_WYM__.RAST.CDS.894 or Paraclostridium_bifermentans_WYM__.RAST.CDS.1033 or Paraclostridium_bifermentans_WYM__.RAST.CDS.2908 or Paraclostridium_bifermentans_WYM__.RAST.CDS.2541 or Paraclostridium_bifermentans_WYM__.RAST.CDS.78. MetaNetX MNXR63973.
- Glycyl-L-tyrosine + H2O ⇌ L-tyrosine + Glycine in the cytosol. Hydrolysis of Glycyl-L-tyrosine (EC 3.4.11.23), encoded by Paraclostridium_bifermentans_WYM__.RAST.CDS.2439 or Paraclostridium_bifermentans_WYM__.RAST.CDS.252 or Paraclostridium_bifermentans_WYM__.RAST.CDS.894 or Paraclostridium_bifermentans_WYM__.RAST.CDS.2541 or Paraclostridium_bifermentans_WYM__.RAST.CDS.1033 or Paraclostridium_bifermentans_WYM__.RAST.CDS.2908 or Paraclostridium_bifermentans_WYM__.RAST.CDS.78. MetaNetX MNXR29607.
- Gly-Cys + H2O → L-cysteine + Glycine in the cytosol. Gly-Cys aminopeptidase, encoded by Paraclostridium_bifermentans_WYM__.RAST.CDS.252 or Paraclostridium_bifermentans_WYM__.RAST.CDS.2439 or Paraclostridium_bifermentans_WYM__.RAST.CDS.894 or Paraclostridium_bifermentans_WYM__.RAST.CDS.2541 or Paraclostridium_bifermentans_WYM__.RAST.CDS.1033 or Paraclostridium_bifermentans_WYM__.RAST.CDS.2908 or Paraclostridium_bifermentans_WYM__.RAST.CDS.78. MetaNetX MNXR29604.

Genes: Paraclostridium_bifermentans_WYM__.RAST.CDS.2439, Paraclostridium_bifermentans_WYM__.RAST.CDS.252, Paraclostridium_bifermentans_WYM__.RAST.CDS.894, Paraclostridium_bifermentans_WYM__.RAST.CDS.2541, Paraclostridium_bifermentans_WYM__.RAST.CDS.1033, Paraclostridium_bifermentans_WYM__.RAST.CDS.2908, Paraclostridium_bifermentans_WYM__.RAST.CDS.78